Folate biosynthesis in Pseudomonas aeruginosa PAO1
Subsystem of iPae_1146 (maxm4/paSAmcs), a genome-scale metabolic model of Pseudomonas aeruginosa PAO1. It holds 16 reactions and 15 genes.

- NADP + Tetrahydrofolate ⇌ H+ + NADPH + Dihydrofolate in the cytoplasm. dihydrofolate reductase (irreversible) (EC 1.5.1.3), encoded by folA.
- H2O + GTP → H+ + Formate + 7,8-Dihydroneopterin 3'-triphosphate in the cytoplasm. GTP cyclohydrolase I (EC 3.5.4.16), encoded by folE1 or folE2.
- 7,8-Dihydroneopterin 3'-triphosphate ⇌ H+ + Triphosphate + 6-Pyruvoyltetrahydropterin in the cytoplasm. 6-pyruvoyltetrahydropterin synthase (EC 4.2.3.12), encoded by PA2666.
- 3 H2O + 7,8-Dihydroneopterin 3'-triphosphate → 3 H+ + 3 Phosphate + Dihydroneopterin in the cytoplasm. alkaline phosphatase (Dihydroneopterin) (EC 3.1.3.1), encoded by phoA.
- Dihydroneopterin ⇌ Glycolaldehyde + 6-hydroxymethyl dihydropterin in the cytoplasm. dihydroneopterin aldolase (EC 4.1.2.25), encoded by folB.
- ATP + 6-hydroxymethyl dihydropterin ⇌ AMP + 7,8-Dihydropterin pyrophosphate in the cytoplasm. 2-amino-4-hydroxy-6-hydroxymethyldihydropteridine diphosphokinase (EC 2.7.6.3), encoded by PA0583 or folK.
- 7,8-Dihydropterin pyrophosphate + ABEE → PPi + Dihydropteroate in the cytoplasm. dihydropteroate synthase (EC 2.5.1.15), encoded by folP.
- ATP + L-Glutamate + Dihydropteroate → H+ + Phosphate + ADP + Dihydrofolate in the cytoplasm. dihydrofolate synthase (EC 6.3.2.12, 6.3.2.17), encoded by folC.
- L-Glutamine + Chorismate ⇌ L-Glutamate + ADC in the cytoplasm. 4-amino-4-deoxychorismate synthase (EC 2.6.1.85), encoded by pabB.
- ADC → H+ + Pyruvate + ABEE in the cytoplasm. 4-aminobenzoate synthase (EC 4.1.3.38), encoded by pabC.
- ATP + L-Glutamate + Tetrahydrofolate ⇌ H+ + Phosphate + ADP + THF-L-glutamate in the cytoplasm. Tetrahydrofolate:L-glutamate gamma-ligase (ADP-forming) (EC 6.3.2.17), encoded by folC.
- H2O + dUMP → H+ + Phosphate + Deoxyuridine in the cytoplasm. 5'-nucleotidase (dUMP) (EC 3.1.3.5, 3.1.3.5), encoded by surE.
- H+ + NADPH + Dihydrobiopterin ⇌ NADP + Tetrahydrobiopterin in the cytoplasm. NADPH:6,7-dihydropteridine oxidoreductase (EC 1.5.1.34), no gene assigned.
- O2 + Tetrahydrobiopterin + L-Phenylalanine → L-Tyrosine + 4a-Hydroxytetrahydrobiopterin in the cytoplasm. phenylalanine 4-monooxygenase (EC 1.14.16.1), encoded by phhA.
- 4a-Hydroxytetrahydrobiopterin ⇌ H2O + Dihydrobiopterin in the cytoplasm. 4a-hydroxytetrahydrobiopterin dehydratase; (EC 4.2.1.96), encoded by phhB.
Boundary reactions, cytoplasm, closed by default: THF-L-glutamate.

Genes: folA, PA0583, folK, folE1, folE2, folB, phhB, phhA, pabB, PA2666, pabC, folC, phoA, surE, folP